Nitrotoluene degradation in Citrobacter rodentium (strain ICC168)
Subsystem of Path2Models BMID000000140746, a genome-scale metabolic model of Citrobacter rodentium (strain ICC168). It holds 4 reactions and 6 genes.
The model assigns no subsystems; reactions are grouped by the KEGG pathway of their KEGG reaction, so a group may be only a fragment of its pathway. Arrows are two-way because the pipeline did not curate directions.

1. R08034 (MNXR17778_i), EC 1.12.7.2, 1.12.99.6, 1.2.7.1, 1.2.7.4, 1.2.99.2, 2.1.1.245
   2,4-Diamino-6-nitrotoluene ⇌ 2,4-Diamino-6-hydroxylaminotoluene  (intracellular)
   Genes: ROD_33891 or ROD_35421 or ROD_35451
   KEGG R08034

2. R08042 (MNXR17785_i), EC 1.-.-.-
   H2O + 2-hydroxylamino-4,6-dinitrotoluene + 2 NAD(+) ⇌ 2 H(+) + 2 NADH(2-) + 2,4,6-trinitrotoluene  (intracellular)
   Genes: ROD_05681 or ROD_08571 or ROD_14191
   KEGG R08042

3. R08017 (MNXR17762_i), EC 1.-.-.-
   2 H(+) + 2 NADH(2-) + 2,4,6-trinitrotoluene ⇌ 4-hydroxylamino-2,6-dinitrotoluene + H2O + 2 NAD(+)  (intracellular)
   Genes: ROD_05681 or ROD_08571 or ROD_14191
   KEGG R08017

4. R08014 (MNXR8970_i), EC 1.-.-.-, 1.7.1.-
   2 H(+) + 2,4,6-trinitrotoluene + 2 NADPH ⇌ 4-hydroxylamino-2,6-dinitrotoluene + H2O + 2 NADP(+)  (intracellular)
   Genes: ROD_05681 or ROD_08571 or ROD_14191
   KEGG R08014

Genes: ROD_33891, ROD_35421, ROD_35451, ROD_05681, ROD_08571, ROD_14191